Methylglyoxal Metabolism in Escherichia coli str. K-12 substr. MG1655
Subsystem of ijo1366_reduced (dmccloskey/SBaaS), a genome-scale metabolic model of Escherichia coli str. K-12 substr. MG1655. It holds 7 reactions and 5 genes.

1. Aminoacetone:oxygen oxidoreductase(deaminating)(flavin-containing), EC 1.4.3.21, 1.4.3.4, 1.4.3.6
   O2 + Aminoacetone + H2O -> Hydrogen peroxide + Methylglyoxal + Ammonium  (cytoplasm) Closed in the default model.

2. aldose reductase (methylglyoxal), EC 1.1.1, 1.1.1.-
   H+ + NADPH + Methylglyoxal -> NADP+ + Acetol  (cytoplasm)
   Genes: dkgA or dkgB or yeaE or gpr Closed in the default model.

3. glyoxalase III, EC 4.2.1.130
   Methylglyoxal + H2O -> H+ + D-Lactate  (cytoplasm) Closed in the default model.

4. D-Lactaldehyde:NAD+ 1-oxidoreductase, EC 1.1.1.78, 1.1.1.79
   H+ + Methylglyoxal + NADH -> D-Lactaldehyde + NAD+  (cytoplasm)
   Genes: gldA Closed in the default model.

5. lacaldehyde reductase (R-propane-1,2-diol forming), EC 1.1.1.77
   D-Lactaldehyde + H+ + NADH -> (R)-Propane-1,2-diol + NAD+  (cytoplasm)

6. LCARR_reverse
   NAD+ + (R)-Propane-1,2-diol -> H+ + D-Lactaldehyde + NADH  (cytoplasm)

7. L-Lactaldehyde:NADP+ 1-oxidoreductase, EC 1.1.1.283, 1.2.1.49
   H+ + NADPH + Methylglyoxal -> NADP+ + L-Lactaldehyde  (cytoplasm) Closed in the default model.

Genes: dkgA, dkgB, yeaE, gpr, gldA